One subsystem of Path2Models BMID000000142385, a genome-scale metabolic model of Ketogulonicigenium vulgare (strain WSH-001): 13 reactions and 13 genes.
The model assigns no subsystems; reactions are grouped by the KEGG pathway of their KEGG reaction, so a group may be only a fragment of its pathway. Arrows are two-way because the pipeline did not curate directions.

1. 5,6-Dihydrouracil amidohydrolase, EC 3.5.2.2
   H2O + 5,6-dihydrouracil ⇌ H(+) + N-carbamoyl-beta-alaninate  (intracellular)
   Genes: KVU_0522 or KVU_PB0055

2. pyruvate:pyruvate acetaldehydetransferase (decarboxylating), EC 2.2.1.6, 4.1.3.18
   H(+) + 2 pyruvate ⇌ CO(2) + 2-acetyllactate  (intracellular)
   Genes: KVU_0677 or KVU_0678

3. 2,3-Dihydroxy-3-methylbutanoate:NADP+ oxidoreductase (isomerizing), EC 1.1.1.86
   H(+) + 2-acetyllactate + NADPH ⇌ NADP(+) + 2,3-dihydroxy-3-methylbutanoate  (intracellular)
   Genes: KVU_0509

4. 2,3-Dihydroxy-3-methylbutanoate hydro-lyase, EC 4.2.1.9
   2,3-dihydroxy-3-methylbutanoate ⇌ H2O + 3-methyl-2-oxobutanoate  (intracellular)
   Genes: KVU_0046

5. L-Valine:2-oxoglutarate aminotransferase, EC 2.6.1.42, 2.6.1.6
   3-methyl-2-oxobutanoate + L-glutamate ⇌ L-valine zwitterion + 2-oxoglutarate  (intracellular)
   Genes: KVU_2273 or KVU_PA0188

6. (R)-Pantoate:NADP+ 2-oxidoreductase, EC 1.1.1.169
   H(+) + NADPH + 2-dehydropantoate ⇌ NADP(+) + (R)-pantoate  (intracellular)
   Genes: KVU_PB0063

7. ATP:dephospho-CoA 3'-phosphotransferase, EC 2.7.1.24
   H(+) + CoA + ADP ⇌ ATP + 3'-dephospho-CoA(2-)  (intracellular)
   Genes: KVU_2250

8. ATP:pantetheine-4'-phosphate adenylyltransferase, EC 2.7.7.3
   H(+) + ATP + D-pantetheine 4'-phosphate ⇌ diphosphate(3-) + 3'-dephospho-CoA(2-)  (intracellular)
   Genes: KVU_1675

9. Dephospho-CoA nucleotidohydrolase, EC 3.6.1.9
   H2O + 3'-dephospho-CoA(2-) ⇌ 2 H(+) + AMP + D-pantetheine 4'-phosphate  (intracellular)
   Genes: KVU_1675

10. ATP:pantothenate 4'-phosphotransferase, EC 2.7.1.33, 2.7.1.34
   H(+) + D-pantetheine 4'-phosphate + ADP ⇌ pantetheine + ATP  (intracellular)
   Genes: KVU_0348

11. CoA:apo-[acyl-carrier-protein] pantetheinephosphotransferase, EC 2.7.8.-, 2.7.8.7
   CoA + apo-[acyl-carrier protein] ⇌ adenosine 3',5'-bisphosphate + holo-[acyl-carrier protein]  (intracellular)
   Genes: KVU_0160

12. ATP:pantothenate 4'-phosphotransferase, EC 2.7.1.33
   H(+) + N-[(R)-4-phosphonatopantothenoyl]-L-cysteinate + ADP ⇌ ATP + N-[(R)-pantothenoyl]-L-cysteinate  (intracellular)
   Genes: KVU_0348

13. ATP:pantothenate 4'-phosphotransferase, EC 2.7.1.33
   H(+) + (R)-4'-phosphopantothenate + ADP ⇌ ATP + (R)-pantothenate  (intracellular)
   Genes: KVU_0348

Genes: KVU_0522, KVU_PB0055, KVU_2273, KVU_PA0188, KVU_0046, KVU_0677, KVU_0678, KVU_2250, KVU_0160, KVU_0348, KVU_PB0063, KVU_0509, KVU_1675

Subsystem: Pantothenate and CoA biosynthesis